ROS detoxification in Acinetobacter baumannii NIPH 2061
Subsystem of AGORA2 Acinetobacter baumannii NIPH 2061, a genome-scale metabolic model of Acinetobacter baumannii NIPH 2061, version 2.01. It holds 3 reactions and 9 genes.

1. Superoxide Dismutase, EC 1.15.1.1
   2 H+ + 2 superoxide -> Hydrogen peroxide + O2  (cytosol)
   Genes: F977_RS17635 or F977_RS21255

2. hydrogen peroxide reductase (thioredoxin), EC 1.11.1.7
   Hydrogen peroxide + Reduced thioredoxin -> 2 H2O + Oxidized thioredoxin  (cytosol)
   Genes: F977_RS20420 or F977_RS07805

3. Hydrogen-Peroxide:Hydrogen-Peroxide Oxidoreductase Ec:1.11.1.6
   2 Hydrogen peroxide -> 2 H2O + O2  (cytosol)
   Genes: F977_RS06850 or F977_RS14810 or F977_RS14200 or F977_RS11980 or F977_RS12305

Genes: F977_RS17635, F977_RS21255, F977_RS20420, F977_RS07805, F977_RS06850, F977_RS14810, F977_RS14200, F977_RS11980, F977_RS12305